Penicillin and cephalosporin biosynthesis in Natronomonas pharaonis (strain ATCC 35678 / DSM 2160)
Subsystem of Path2Models BMID000000141430, a genome-scale metabolic model of Natronomonas pharaonis (strain ATCC 35678 / DSM 2160). It holds 1 reaction and 1 gene.
The model assigns no subsystems; reactions are grouped by the KEGG pathway of their KEGG reaction, so a group may be only a fragment of its pathway. Arrows are two-way because the pipeline did not curate directions.

- H2O + penicillin ⇌ 6-aminopenicillanic acid zwitterion + fatty acid anion in the intracellular. Penicillin amidohydrolase (EC 3.5.1.11), encoded by NP_RS06855 [NP2778A].